Path2Models BMID000000140646: genome-scale metabolic model of Erwinia amylovora (strain ATCC 49946 / CCPPB 0273 / Ea273 / 27-3)
Generated automatically from KEGG and MetaCyc with the SuBliMinaL Toolbox for the Path2Models project (PMID 24180668). The file also holds 1978 placeholder transport steps without genes, one for each metabolite, which are not listed.

The model has 2019 reactions, 3893 metabolites and 1475 genes. Metabolites by compartment: intracellular 1930, extracellular 1930, biomass 33.
The model assigns no subsystems; reactions are grouped by the KEGG pathway of their KEGG reaction, so a group may be only a fragment of its pathway. Arrows are two-way because the pipeline did not curate directions.

Subsystems (reactions, genes):
- Reactions with no subsystem: 786, 499
- Purine metabolism: 103, 132
- Pyrimidine metabolism: 82, 83
- Arginine and proline metabolism: 59, 74
- Glycolysis / Gluconeogenesis: 47, 71
- Cysteine and methionine metabolism: 47, 52
- Pyruvate metabolism: 40, 68
- Starch and sucrose metabolism: 38, 44
- Glycine, serine and threonine metabolism: 37, 55
- Amino sugar and nucleotide sugar metabolism: 37, 54
- Phenylalanine, tyrosine and tryptophan biosynthesis: 35, 46
- Fatty acid degradation: 34, 30
- Pentose phosphate pathway: 33, 52
- Alanine, aspartate and glutamate metabolism: 30, 50
- Glycerophospholipid metabolism: 29, 34
- Folate biosynthesis: 29, 28
- Carbon fixation pathways in prokaryotes: 28, 51
- Fatty acid biosynthesis: 28, 14
- Methane metabolism: 27, 46
- One carbon pool by folate: 27, 23
- Porphyrin and chlorophyll metabolism: 27, 30
- Citrate cycle (TCA cycle): 25, 35
- Fatty acid elongation: 25, 13
- Aminoacyl-tRNA biosynthesis: 25, 50
- Valine, leucine and isoleucine biosynthesis: 24, 30
- Butanoate metabolism: 23, 32
- Pantothenate and CoA biosynthesis: 23, 43
- Glyoxylate and dicarboxylate metabolism: 21, 31
- Ubiquinone and other terpenoid-quinone biosynthesis: 21, 19
- Nicotinate and nicotinamide metabolism: 21, 27
- Carbon fixation in photosynthetic organisms: 20, 34
- Valine, leucine and isoleucine degradation: 20, 19
- Glutathione metabolism: 20, 29
- Histidine metabolism: 20, 28
- Lipopolysaccharide biosynthesis: 20, 28
- Fructose and mannose metabolism: 19, 27
- Galactose metabolism: 19, 20
- Propanoate metabolism: 19, 21
- Phenylalanine metabolism: 18, 26
- Sulfur metabolism: 17, 29
- Biotin metabolism: 17, 17
- Terpenoid backbone biosynthesis: 16, 22
- Lysine biosynthesis: 16, 26
- Vitamin B6 metabolism: 15, 13
- Inositol phosphate metabolism: 14, 12
- Tryptophan metabolism: 14, 12
- Peptidoglycan biosynthesis: 14, 19
- beta-Alanine metabolism: 14, 15
- Thiamine metabolism: 14, 16
- Selenocompound metabolism: 13, 16
- Benzoate degradation: 12, 18
- Riboflavin metabolism: 12, 20
- Pentose and glucuronate interconversions: 11, 15
- Biosynthesis of unsaturated fatty acids: 10, 12
- Cyanoamino acid metabolism: 10, 16
- Lysine degradation: 9, 11
- Aminobenzoate degradation: 9, 10
- alpha-Linolenic acid metabolism: 9, 7
- Tyrosine metabolism: 8, 12
- Nitrogen metabolism: 8, 17
- Glycerolipid metabolism: 8, 14
- D-Glutamine and D-glutamate metabolism: 7, 18
- C5-Branched dibasic acid metabolism: 7, 18
- Streptomycin biosynthesis: 7, 12
- Taurine and hypotaurine metabolism: 6, 14
- Chlorocyclohexane and chlorobenzene degradation: 6, 2
- Steroid degradation: 6, 0
- Steroid hormone biosynthesis: 6, 1
- Tropane, piperidine and pyridine alkaloid biosynthesis: 5, 7
- Chloroalkane and chloroalkene degradation: 5, 4
- Phenylpropanoid biosynthesis: 5, 2
- Ascorbate and aldarate metabolism: 4, 5
- Geraniol degradation: 4, 4
- Ether lipid metabolism: 4, 1
- Arachidonic acid metabolism: 4, 5
- Toluene degradation: 4, 3
- Lipoic acid metabolism: 4, 2
- Glucosinolate biosynthesis: 3, 5
- Xylene degradation: 3, 7
- Butirosin and neomycin biosynthesis: 3, 9
- Nitrotoluene degradation: 3, 3
- Limonene and pinene degradation: 3, 3
- Caprolactam degradation: 3, 3
- Retinol metabolism: 3, 3
- Styrene degradation: 3, 1
- Novobiocin biosynthesis: 2, 5
- Isoquinoline alkaloid biosynthesis: 2, 3
- Dioxin degradation: 2, 7
- Fluorobenzoate degradation: 2, 1
- D-Alanine metabolism: 2, 4
- Polyketide sugar unit biosynthesis: 2, 7
- Naphthalene degradation: 2, 3
- Sphingolipid metabolism: 2, 1
- Glycosphingolipid biosynthesis - ganglio series: 2, 1
- Glycosaminoglycan degradation: 2, 1
- Synthesis and degradation of ketone bodies: 1, 1
- Benzoxazinoid biosynthesis: 1, 3
- Biosynthesis of vancomycin group antibiotics: 1, 4
- Tetracycline biosynthesis: 1, 4
- Aflatoxin biosynthesis: 1, 4
- Biosynthesis of type II polyketide products: 1, 5
- Linoleic acid metabolism: 1, 1
- Zeatin biosynthesis: 1, 1
- Penicillin and cephalosporin biosynthesis: 1, 1
- Biosynthesis of ansamycins: 1, 2
- Phosphonate and phosphinate metabolism: 1, 2
- Ethylbenzene degradation: 1, 3
- Atrazine degradation: 1, 2

Biomass reaction BIOMASS_REACTION: glycine + L-tyrosine zwitterion + L-aspartate(1-) + L-lysinium(1+) + L-threonine zwitterion + L-isoleucine zwitterion + L-leucine zwitterion + L-valine zwitterion + L-argininium(1+) + L-asparagine zwitterion + glutamate(1-) + L-glutamine zwitterion + L-proline + L-histidine zwitterion + L-alanine zwitterion + L-serine + L-cysteine zwitterion + L-methionine zwitterion + L-phenylalanine + L-tryptophan zwitterion + AMP + GMP(3-) + CMP + UMP(2-) + dAMP + dGMP(2-) + dCMP(2-) + dTMP + glycogen + ATP => ADP + phosphate + biomass